Pathway: Carbon fixation in photosynthetic organisms - Mycobacterium intracellulare subsp. yongonense
KEGG pathway myo00710
Organism: Mycobacterium intracellulare subsp. yongonense (Prokaryotes > Bacteria > Actinomycetota > Mycobacterium)
The steps and any description are KEGG's general ones. This genome's genes are matched to them by orthology.
Class: Metabolism > Energy metabolism

CAM (Crassulacean acid metabolism), dark (module M00168, complete in this genome)
1) Phosphoenolpyruvate + CO2 => Oxaloacetate. Orthophosphate + Oxaloacetate <=> H2O + Phosphoenolpyruvate + CO2 (R00345, EC 4.1.1.31). Catalysed by phosphoenolpyruvate carboxylase: OEM_31500.
2) Oxaloacetate => (S)-Malate. (S)-Malate + NAD+ <=> Oxaloacetate + NADH + H+ (R00342, EC 1.1.1.37). Catalysed by malate dehydrogenase: OEM_13040.

Reductive pentose phosphate cycle (Calvin cycle) (module M00165, partly present)
1) CO2 + D-Ribulose 1,5-bisphosphate => 3-Phospho-D-glycerate. Reaction R00024. No gene is listed for this step.
2) 3-Phospho-D-glycerate => 3-Phospho-D-glyceroyl phosphate. ATP + 3-Phospho-D-glycerate <=> ADP + 3-Phospho-D-glyceroyl phosphate (R01512, EC 2.7.2.3). Catalysed by phosphoglycerate kinase: OEM_31530.
3) 3-Phospho-D-glyceroyl phosphate => D-Glyceraldehyde 3-phosphate. D-Glyceraldehyde 3-phosphate + Orthophosphate + NAD+ <=> 3-Phospho-D-glyceroyl phosphate + NADH + H+ (R01061, EC 1.2.1.12). Catalysed by glyceraldehyde 3-phosphate dehydrogenase (phosphorylating): OEM_31540.
4) D-Glyceraldehyde 3-phosphate <=> Glycerone phosphate (R01015, EC 5.3.1.1). Catalysed by triosephosphate isomerase (TIM): OEM_31520.
5) D-Glyceraldehyde 3-phosphate + Glycerone phosphate => D-Fructose 1,6-bisphosphate. D-Fructose 1,6-bisphosphate <=> Glycerone phosphate + D-Glyceraldehyde 3-phosphate (R01068, EC 4.1.2.13). Catalysed by fructose-bisphosphate aldolase, class I: OEM_51820; fructose-bisphosphate aldolase, class II: OEM_47060.
6) D-Fructose 1,6-bisphosphate => D-Fructose 6-phosphate. D-Fructose 1,6-bisphosphate + H2O <=> D-Fructose 6-phosphate + Orthophosphate (R00762, EC 3.1.3.11). Catalysed by fructose-1,6-bisphosphatase II: OEM_11390.
7) D-Fructose 6-phosphate + D-Glyceraldehyde 3-phosphate <=> D-Erythrose 4-phosphate + D-Xylulose 5-phosphate (R01067, EC 2.2.1.1). Catalysed by transketolase: OEM_31420.
8) D-Erythrose 4-phosphate + Glycerone phosphate => Sedoheptulose 1,7-bisphosphate. Sedoheptulose 1,7-bisphosphate <=> Glycerone phosphate + D-Erythrose 4-phosphate (R01829, EC 4.1.2.13). Catalysed by fructose-bisphosphate aldolase, class I: OEM_51820; fructose-bisphosphate aldolase, class II: OEM_47060.
9) From the product of step 7: D-Erythrose 4-phosphate + D-Fructose 6-phosphate => Sedoheptulose 7-phosphate + D-Glyceraldehyde 3-phosphate. Sedoheptulose 7-phosphate + D-Glyceraldehyde 3-phosphate <=> D-Erythrose 4-phosphate + D-Fructose 6-phosphate (R08575, EC 2.2.1.2). Catalysed by transaldolase: OEM_31150, OEM_31430.
10) From the product of step 8: Sedoheptulose 1,7-bisphosphate => Sedoheptulose 7-phosphate. Reaction R01845. No gene is listed for this step.
11) Sedoheptulose 7-phosphate + D-Glyceraldehyde 3-phosphate <=> D-Ribose 5-phosphate + D-Xylulose 5-phosphate (R01641, EC 2.2.1.1). Catalysed by transketolase: OEM_31420.
12) D-Ribose 5-phosphate <=> D-Ribulose 5-phosphate (R01056, EC 5.3.1.6). Catalysed by ribose 5-phosphate isomerase B: OEM_15710.
13) From the product of step 11: D-Xylulose 5-phosphate => D-Ribulose 5-phosphate. D-Ribulose 5-phosphate <=> D-Xylulose 5-phosphate (R01529, EC 5.1.3.1). Catalysed by ribulose-phosphate 3-epimerase: OEM_31760.
14) D-Ribulose 5-phosphate => D-Ribulose 1,5-bisphosphate. Reaction R01523. No gene is listed for this step.

Further reactions
Pyruvate => Phosphoenolpyruvate. ATP + Pyruvate + Orthophosphate <=> AMP + Phosphoenolpyruvate + Diphosphate (R00206, EC 2.7.9.1). Catalysed by pyruvate, orthophosphate dikinase: OEM_11740.

Modules complete in this genome
CAM (Crassulacean acid metabolism), dark (M00168)
